One subsystem of Lactobacillus fermentum strain LfQi6 (Tjmoutinho/Lactobacillus), a genome-scale metabolic model of Limosilactobacillus fermentum: 4 reactions and 7 genes.
The model file names no subsystems; reactions are grouped by the subsystem or pathway that their identifiers have in BiGG, VMH, KEGG or MetaCyc, so a group may be only a fragment of its pathway.

1. Palmitoyl-CoA:retinol O-acyltransferase, EC 2.3.1.76
   Palmitoyl-CoA + Retinol <-> CoA + Retinol palmitate  (cytosol)
   Genes: 1613__SBML_DOT SBML_DOT__peg_._1343

2. Acyl-CoA:retinol O-acyltransferase, EC 2.3.1.76
   Retinol + Acyl-CoA <-> CoA + H+ + Retinyl ester  (cytosol)
   Genes: 1613__SBML_DOT SBML_DOT__peg_._1343

3. Retinol:NAD+ oxidoreductase, EC 1.1.1.1, 1.1.1.105
   NAD + Retinol <-> NADH + H+ + Retinal  (cytosol)
   Genes: 1613__SBML_DOT SBML_DOT__peg_._1201 or 1613__SBML_DOT SBML_DOT__peg_._1524 or 1613__SBML_DOT SBML_DOT__peg_._1635 or 1613__SBML_DOT SBML_DOT__peg_._499 or 1613__SBML_DOT SBML_DOT__peg_._564

4. Palmitoyl-CoA:retinol O-acyltransferase, EC 2.3.1.76
   Palmitoyl-CoA + 11-cis-Retinol <-> CoA + 11-cis-Retinyl palmitate  (cytosol)
   Genes: 1613__SBML_DOT SBML_DOT__peg_._1343

Subsystem: Retinol metabolism